SRR9205718.asm1 (Gibbons-Lab/2021_microbiome_course_data): Alternate Carbon, Levulinate Metabolism
Organism: an organism or community that the file does not name
7 reactions and 2 genes.
The model file names no subsystems; reactions are grouped by the subsystem or pathway that their identifiers have in BiGG, VMH, KEGG or MetaCyc, so a group may be only a fragment of its pathway.

reaction | equation | compartment | EC | gene rule | PMID
Levulinate CoA ligase | 4 Oxopentanoate + ATP + CoA -> 4 Oxopentanoyl CoA + AMP + Diphosphate | cytosol | - | k141_16_421 | -
4 Oxopentanoyl CoA 4 dehydrogenase (NAD) | 4 Oxopentanoyl CoA + H+ + NADH -> 4 Hydroxypentanoyl CoA + NAD+ | cytosol | - | k141_41_89 | -
4 Hydroxypentanoyl CoA kinase | 4 Hydroxypentanoyl CoA + ATP -> 4 Phosphooxypentanoyl CoA + ADP + H+ | cytosol | - | - | -
4 (Phosphooxy pentanoyl CoA mutase | 4 Phosphooxypentanoyl CoA -> 3 Pentenoyl CoA + Phosphate | cytosol | - | - | -
4 (Phosphooxy pentanoyl CoA mutase | 3 Pentenoyl CoA <-> 2 Pentenoyl CoA | cytosol | - | - | -
4 (Phosphooxy pentanoyl CoA mutase | 2 Pentenoyl CoA + H2O -> 3-Hydroxypentoyl-CoA | cytosol | - | - | -
4 Oxopentanoyl CoA 4 dehydrogenase (NADP) | 4 Oxopentanoyl CoA + H+ + NADPH -> 4 Hydroxypentanoyl CoA + NADP+ | cytosol | - | k141_41_89 | -